KBase model GCF_000092905.1: Pyruvate metabolism
Organism: Kyrpidia tusciae DSM 2912
5 reactions and 6 genes.
The model file names no subsystems; reactions are grouped by the subsystem or pathway that their identifiers have in BiGG, VMH, KEGG or MetaCyc, so a group may be only a fragment of its pathway.

reaction | equation | compartment | EC | gene rule | PMID
Acetyl phosphate phosphohydrolase | H2O + Acetylphosphate => Phosphate + Acetate + H+ | cytosol | 3.6.1.7 | BTUS_RS05705 | -
(R)-S-Lactoylglutathione hydrolase | H2O + (R)-S-Lactoylglutathione => GSH + H+ + D-Lactate | cytosol | 3.1.2.6 | BTUS_RS05025 | -
acetyl-CoA:glyoxylate C-acetyltransferase (thioester-hydrolysing, carboxymethyl-forming) | H2O + Acetyl-CoA + Glyoxalate => CoA + H+ + L-Malate | cytosol | 2.3.3.9, 4.1.3.2 | BTUS_RS05065 and BTUS_RS05060 | -
(S)-Malate:NADP+ oxidoreductase(oxaloacetate-decarboxylating) | NADP + L-Malate => NADPH + CO2 + Pyruvate | cytosol | 1.1.1.40 | BTUS_RS12220 | -
ATP:pyruvate,phosphate phosphotransferase | ATP + Phosphate + Pyruvate <=> PPi + AMP + Phosphoenolpyruvate + 2 H+ | cytosol | 2.7.9.1 | BTUS_RS03945 | -

Genes: BTUS_RS03945, BTUS_RS05705, BTUS_RS12220, BTUS_RS05025, BTUS_RS05065, BTUS_RS05060